N10-formyl-tetrahydrofolate biosynthesis in an organism or community that the file does not name
Subsystem of 2775506928_genes (wtscott31/megasphaera-mjr8396c-gem), a genome-scale metabolic model of an organism or community that the file does not name. It holds 15 reactions and 5 genes.

- Homocysteine + 5-Methyltetrahydrofolate => L-Methionine + Tetrahydrofolate in the cytosol. 5-Methyltetrahydrofolate:L-homocysteine S-methyltransferase (EC 2.1.1.13), encoded by 2776382250.
- NAD + Tetrahydrofolate <=> H+ + NADH + Dihydrofolate in the cytosol. 5,6,7,8-Tetrahydrofolate:NAD+ oxidoreductase (EC 1.5.1.3), encoded by 2776381250 or 2776381281.
- NADP + Tetrahydrofolate <=> H+ + NADPH + Dihydrofolate in the cytosol. 5,6,7,8-Tetrahydrofolate:NADP+ oxidoreductase (EC 1.5.1.3), encoded by 2776381250 or 2776381281.
- NAD + Dihydrofolate <=> H+ + NADH + Folate in the cytosol. Dihydrofolate:NAD+ oxidoreductase (EC 1.5.1.3), encoded by 2776381250 or 2776381281.
- H+ + NADPH + Folate => NADP + Dihydrofolate in the cytosol. Dihydrofolate:NADP+ oxidoreductase (EC 1.5.1.3), encoded by 2776381250 or 2776381281.
- 2 H+ + 2 NADPH + Folate => 2 NADP + Tetrahydrofolate in the cytosol. 5,6,7,8-tetrahydrofolate:NADP+ oxidoreductase (EC 1.5.1.3), encoded by 2776381250 or 2776381281.
- H2O + Glycine + 5-10-Methylenetetrahydrofolate <=> L-Serine + Tetrahydrofolate in the cytosol. 5,10-Methylenetetrahydrofolate:glycine hydroxymethyltransferase (EC 2.1.2.1), no gene assigned.
- L-Serine + H4MPT => H2O + Glycine + 5,10-Methylenetetrahydromethanopterin in the cytosol. 5,10-methylenetetrahydromethanopterin:glycine hydroxymethyltransferase (EC 2.1.2.1), no gene assigned. Closed in the default model.
- NAD + Glycine + Tetrahydrofolate => CO2 + NH3 + NADH + 5-10-Methylenetetrahydrofolate in the cytosol. glycine synthase (EC 1.8.1.4), no gene assigned.
- NADP + 5-10-Methylenetetrahydrofolate <=> NADPH + 5-10-Methenyltetrahydrofolate in the cytosol. 5,10-methylenetetrahydrofolate:NADP+ oxidoreductase (EC 1.5.1.5), encoded by 2776381712.
- H2O + 5-10-Methenyltetrahydrofolate <=> H+ + 10-Formyltetrahydrofolate in the cytosol. 5,10-Methenyltetrahydrofolate 5-hydrolase(decyclizing) (EC 3.5.4.9), encoded by 2776381712.
- 5-10-Methylenetetrahydrofolate + dUMP => Dihydrofolate + dTMP in the cytosol. 5,10-Methylenetetrahydrofolate:dUMP C-methyltransferase (EC 2.1.1.45), encoded by 2776382921.
- 5-10-Methylenetetrahydrofolate + dUMP + FMNH2 <=> H+ + FMN + Tetrahydrofolate + dTMP in the cytosol. TMDSf (EC 2.1.1.45), encoded by 2776382921.
- 2 H+ + 2 NADH + Folate => 2 NAD + Tetrahydrofolate in the cytosol. 5,6,7,8-Tetrahydrofolate:NAD+ oxidoreductase (EC 1.5.1.3), encoded by 2776381250 or 2776381281.
- 5-Methyltetrahydropteroyltri-L-glutamate + Selenohomocysteine <=> Tetrahydropteroyltri-L-glutamate + Selenomethionine in the cytosol. 5-methyltetrahydropteroyltri-L-glutamate:L-selenohomocysteine Se-methyltransferase (EC 2.1.1.13), encoded by 2776382250.

Genes: 2776381250, 2776381281, 2776382250, 2776381712, 2776382921